Cardiolipin Biosynthesis CL(i-13:0/a-21:0/i-17:0/a-17:0) (SMP0056435, PW057353)

Organism: Homo sapiens
Category: Disease

Summary
Cardiolipin (CL) is an important component of the inner mitochondrial membrane where it constitutes about 20% of the total lipid composition. It is essential for the optimal function of numerous enzymes that are involved in mitochondrial energy metabolism. (Wikipedia) Cardiolipin biosynthesis occurs mainly in the mitochondria, but there also exists an alternative synthesis route for CDP-diacylglycerol that takes place in the endoplasmic reticulum. This second route may supplement this pathway. All membrane-localized enzymes are coloured dark green in the image. First, dihydroxyacetone phosphate (or glycerone phosphate) from glycolysis is used by the cytosolic enzyme glycerol-3-phosphate dehydrogenase [NAD(+)] to synthesize sn-glycerol 3-phosphate. Second, the mitochondrial outer membrane enzyme glycerol-3-phosphate acyltransferase esterifies an acyl-group to the sn-1 position of sn-glycerol 3-phosphate to form 1-acyl-sn-glycerol 3-phosphate (lysophosphatidic acid or LPA). Third, the enzyme 1-acyl-sn-glycerol-3-phosphate acyltransferase converts LPA into phosphatidic acid (PA or 1,2-diacyl-sn-glycerol 3-phosphate) by esterifying an acyl-group to the sn-2 position of the glycerol backbone. PA is then transferred to the inner mitochondrial membrane to continue cardiolipin synthesis. Fourth, magnesium-dependent phosphatidate cytidylyltransferase catalyzes the conversion of PA into CDP-diacylglycerol. Fifth, CDP-diacylglycerol--glycerol-3-phosphate 3-phosphatidyltransferase synthesizes phosphatidylglycerophosphate (PGP). Sixth, phosphatidylglycerophosphatase and protein-tyrosine phosphatase dephosphorylates PGP to form phosphatidylglycerol (PG). Last, cardiolipin synthase catalyzes the synthesis of cardiolipin by transferring a phosphatidyl group from a second CDP-diacylglycerol to PG. It requires a divalent metal cation cofactor. Newly synthesized cardiolipins undergo remodeling, a process carried out by the enzyme tafazzin. A mutated tafazzin gene disrupts this post-synthetic remodeling and causes Barth syndrome (BTHS), an X-linked human disease (PMID: 16973164). BTHS patients seem to lack acyl specificity and consequently, many potential cardiolipin species can exist (PMID: 16226238).

Reactions and transport
1. NADH + Dihydroxyacetone phosphate + Hydrogen Ion => NAD + Glycerol 3-phosphate; enzyme: Glycerol-3-phosphate dehydrogenase [NAD(+)], cytoplasmic (GPD1)
2. Isotridecanoyl-CoA + Glycerol 3-phosphate => Coenzyme A + LPA(i-13:0/0:0); enzyme: Glycerol-3-phosphate acyltransferase 1, mitochondrial (GPAM)
3. LPA(i-13:0/0:0) + Anteisoheneicosanoyl-CoA => Coenzyme A + PA(i-13:0/a-21:0); enzyme: 1-acyl-sn-glycerol-3-phosphate acyltransferase epsilon (AGPAT5)
4. Cytidine triphosphate + PA(i-13:0/a-21:0) => Pyrophosphate + CDP-DG(i-13:0/a-21:0); enzyme: Phosphatidate cytidylyltransferase 2 (CDS2); EC 2.7.7.41
5. CDP-DG(i-13:0/a-21:0) + Glycerol 3-phosphate => Cytidine monophosphate + PGP(i-13:0/a-21:0); enzyme: CDP-diacylglycerol--glycerol-3-phosphate 3-phosphatidyltransferase, mitochondrial (PGS1); EC 2.7.8.5
6. PGP(i-13:0/a-21:0) + Water => PG(i-13:0/a-21:0) + Phosphate; enzyme: Phosphatidylglycerophosphatase and protein-tyrosine phosphatase 1 (PTPMT1)
7. PG(i-13:0/a-21:0) + CDP-DG(i-17:0/a-17:0) => Cytidine monophosphate + CL(i-13:0/a-21:0/i-17:0/a-17:0); enzyme: Cardiolipin synthase (CRLS1)

Linked pathways
Glycolysis via Dihydroxyacetone phosphate

Proteins
Phosphatidate cytidylyltransferase 2 (CDS2, O95674); Cardiolipin synthase (CRLS1, Q9UJA2); CDP-diacylglycerol--glycerol-3-phosphate 3-phosphatidyltransferase, mitochondrial (PGS1, Q32NB8); Glycerol-3-phosphate acyltransferase 1, mitochondrial (GPAM, Q9HCL2); Glycerol-3-phosphate dehydrogenase [NAD(+)], cytoplasmic (GPD1, P21695); Phosphatidylglycerophosphatase and protein-tyrosine phosphatase 1 (PTPMT1, Q8WUK0); 1-acyl-sn-glycerol-3-phosphate acyltransferase epsilon (AGPAT5, Q9NUQ2)

Metabolites
Anteisoheneicosanoyl-CoA; CDP-DG(i-13:0/a-21:0); CDP-DG(i-17:0/a-17:0); CL(i-13:0/a-21:0/i-17:0/a-17:0); Coenzyme A; Cytidine monophosphate; Cytidine triphosphate; Dihydroxyacetone phosphate; Glycerol 3-phosphate; Hydrogen Ion; Isotridecanoyl-CoA; LPA(i-13:0/0:0); NAD; NADH; PA(i-13:0/a-21:0); PG(i-13:0/a-21:0); PGP(i-13:0/a-21:0); Phosphate; Pyrophosphate; Water

References
PMID 16678169, PMID 21173190, PMID 22409430, PMID 18238778, PMID 16460752, PMID 24549054, PMID 7772607, PMID 14702039, PMID 17974005